A KEGG organism pathway
Organism: Shewanella sp. MR-4 (Prokaryotes > Bacteria > other Gammaproteobacteria > Shewanella)
Derived from the reference map by orthology, which does not show that the pathway is active here.

Interactions and regulation (reference wiring, genes placed by orthology)
- Shewmr4_2093 [cheA]/Shewmr4_1302 [cheA] activates Shewmr4_0549 [cheY]/Shewmr4_1300 [cheY]/Shewmr4_2094 [cheY], Shewmr4_1303 [cheB]/Shewmr4_2088 [cheB] and Shewmr4_1257 [cheV]/Shewmr4_1372 [cheV]/Shewmr4_2272 [cheV] by phosphorylation.
- Shewmr4_1303 [cheB]/Shewmr4_2088 [cheB] activates and inhibits Shewmr4_0924 [mcp] group (Shewmr4_0924 [mcp], Shewmr4_2937 [mcp], Shewmr4_1243 [mcp], Shewmr4_0271 [mcp], Shewmr4_0326 [mcp], Shewmr4_0632 [mcp], Shewmr4_0902 [mcp], Shewmr4_1155 [mcp], Shewmr4_0824 [mcp], Shewmr4_1767 [mcp], Shewmr4_1807 [mcp], Shewmr4_2091 [mcp], Shewmr4_2097 [mcp], Shewmr4_3042 [mcp], Shewmr4_2909 [mcp], Shewmr4_2995 [mcp], Shewmr4_3174 [mcp], Shewmr4_3323 [mcp], Shewmr4_3785 [mcp], Shewmr4_3728 [mcp], Shewmr4_3752 [mcp], Shewmr4_1442 [mcp], Shewmr4_3130 [mcp]) and Shewmr4_0583 [aer]/Shewmr4_2808 [aer]/Shewmr4_1149 [aer] by demethylation.
- Shewmr4_0583 [aer]/Shewmr4_2808 [aer]/Shewmr4_1149 [aer] activates the complex of Shewmr4_2092 [cheW]/Shewmr4_1306 [cheW]/Shewmr4_1307 [cheW] + Shewmr4_2093 [cheA]/Shewmr4_1302 [cheA].
- Shewmr4_0924 [mcp] group activates the complex of Shewmr4_2092 [cheW]/Shewmr4_1306 [cheW]/Shewmr4_1307 [cheW] + Shewmr4_2093 [cheA]/Shewmr4_1302 [cheA].
- Shewmr4_0549 [cheY]/Shewmr4_1300 [cheY]/Shewmr4_2094 [cheY] acts indirectly on the complex of Shewmr4_1290 [fliN] + Shewmr4_1289 [fliM] + Shewmr4_1283 [fliG].
- The complex of Shewmr4_1290 [fliN] + Shewmr4_1289 [fliM] + Shewmr4_1283 [fliG] acts indirectly on the complex of Shewmr4_2728 [motA] + Shewmr4_2727 [motB].
- Shewmr4_2089 [cheD] activates Shewmr4_0924 [mcp] group and Shewmr4_0583 [aer]/Shewmr4_2808 [aer]/Shewmr4_1149 [aer].
- Shewmr4_1258 [cheR]/Shewmr4_2090 [cheR] activates and inhibits Shewmr4_0924 [mcp] group and Shewmr4_0583 [aer]/Shewmr4_2808 [aer]/Shewmr4_1149 [aer] by methylation.
- Shewmr4_1301 [cheZ] inhibits Shewmr4_0549 [cheY]/Shewmr4_1300 [cheY]/Shewmr4_2094 [cheY] by dephosphorylation.
- Shewmr4_3246 [cheX] inhibits Shewmr4_0549 [cheY]/Shewmr4_1300 [cheY]/Shewmr4_2094 [cheY] by dephosphorylation.
- Shewmr4_1290 [fliN] inhibits Shewmr4_0549 [cheY]/Shewmr4_1300 [cheY]/Shewmr4_2094 [cheY] by dephosphorylation.

Genes
- Shewmr4_0924: methyl-accepting chemotaxis sensory transducer [K03406]
- Shewmr4_2937: methyl-accepting chemotaxis sensory transducer [K03406]
- Shewmr4_1243: methyl-accepting chemotaxis sensory transducer [K03406]
- Shewmr4_0271: methyl-accepting chemotaxis sensory transducer [K03406]
- Shewmr4_0326: methyl-accepting chemotaxis sensory transducer [K03406]
- Shewmr4_0632: methyl-accepting chemotaxis sensory transducer with Pas/Pac sensor [K03406]
- Shewmr4_0902: methyl-accepting chemotaxis sensory transducer [K03406]
- Shewmr4_1155: methyl-accepting chemotaxis sensory transducer [K03406]
- Shewmr4_0824: methyl-accepting chemotaxis sensory transducer [K03406]
- Shewmr4_1767: methyl-accepting chemotaxis sensory transducer [K03406]
- Shewmr4_1807: methyl-accepting chemotaxis sensory transducer [K03406]
- Shewmr4_2091: methyl-accepting chemotaxis sensory transducer [K03406]
- Shewmr4_2097: methyl-accepting chemotaxis sensory transducer [K03406]
- Shewmr4_3042: methyl-accepting chemotaxis sensory transducer [K03406]
- Shewmr4_2909: methyl-accepting chemotaxis sensory transducer [K03406]
- Shewmr4_2995: methyl-accepting chemotaxis sensory transducer [K03406]
- Shewmr4_3174: methyl-accepting chemotaxis sensory transducer [K03406]
- Shewmr4_3323: methyl-accepting chemotaxis sensory transducer [K03406]
- Shewmr4_3785: methyl-accepting chemotaxis sensory transducer [K03406]
- Shewmr4_3728: methyl-accepting chemotaxis sensory transducer [K03406]
- Shewmr4_3752: methyl-accepting chemotaxis sensory transducer [K03406]
- Shewmr4_1442: methyl-accepting chemotaxis sensory transducer [K03406]
- Shewmr4_3130: methyl-accepting chemotaxis sensory transducer [K03406]
- Shewmr4_0583: methyl-accepting chemotaxis sensory transducer with Pas/Pac sensor [K03776]
- Shewmr4_2808: methyl-accepting chemotaxis sensory transducer with Pas/Pac sensor [K03776]
- Shewmr4_1149: methyl-accepting chemotaxis sensory transducer with Pas/Pac sensor [K03776]
- Shewmr4_2093: CheA signal transduction histidine kinases [K03407; EC 2.7.13.3]
- Shewmr4_1302: CheA signal transduction histidine kinases [K03407; EC 2.7.13.3]
- Shewmr4_2092: CheW protein [K03408]
- Shewmr4_1306: CheW protein [K03408]
- Shewmr4_1307: CheW protein [K03408]
- Shewmr4_0549: response regulator receiver protein [K03413]
- Shewmr4_1300: response regulator receiver protein [K03413]
- Shewmr4_2094: response regulator receiver protein [K03413]
- Shewmr4_1301: chemotaxis phosphatase, CheZ [K03414]
- Shewmr4_3246: putative chemotaxis protein CheX [K03409]
- Shewmr4_1303: response regulator receiver modulated CheB methylesterase [K03412; EC 3.1.1.61, 3.5.1.44]
- Shewmr4_2088: response regulator receiver modulated CheB methylesterase [K03412; EC 3.1.1.61, 3.5.1.44]
- Shewmr4_1257: response regulator receiver modulated CheW protein [K03415]
- Shewmr4_1372: response regulator receiver modulated CheW protein [K03415]
- Shewmr4_2272: response regulator receiver modulated CheW protein [K03415]
- Shewmr4_2089: CheD, stimulates methylation of MCP proteins [K03411; EC 3.5.1.44]
- Shewmr4_1258: MCP methyltransferase, CheR-type [K00575; EC 2.1.1.80]
- Shewmr4_2090: MCP methyltransferase, CheR-type [K00575; EC 2.1.1.80]
- Shewmr4_1283: flagellar motor switch protein FliG [K02410]
- Shewmr4_1289: flagellar motor switch protein FliM [K02416]
- Shewmr4_1290: flagellar motor switch protein FliN [K02417]
- Shewmr4_2728: MotA/TolQ/ExbB proton channel [K02556]
- Shewmr4_2727: OmpA/MotB domain protein [K02557]

Name of this pathway: Bacterial chemotaxis - Shewanella sp. MR-4
KEGG pathway she02030
Class: Cellular Processes > Cell motility
